alpha-tomatine degradation in Acutalibacter muris
Subsystem of KB18 (AGStecher/OMM12-Resource), a genome-scale metabolic model of Acutalibacter muris. It holds 15 reactions and 2 genes.

1. cellobiose glucohydrolase, EC 3.2.1.21
   H2O + CELB → 2 beta-D-Glucose  (cytosol)
   Genes: QQR28907_1 or QQR30463_1

2. cellobiose glucohydrolase, EC 3.2.1.21
   H2O + CELB → 2 D-Glucose  (cytosol)
   Genes: QQR28907_1 or QQR30463_1

3. beta-glucosidase (methyl-alpha-D-glucoside), EC 3.2.1.21
   H2O + alpha-Methyl-D-glucoside ⇌ D-Glucose + Methanol  (cytosol)
   Genes: QQR28907_1 or QQR30463_1

4. beta-glucosidase, EC 3.2.1.21
   H2O + beta-Methylglucoside ⇌ D-Glucose + Methanol  (cytosol)
   Genes: QQR28907_1 or QQR30463_1

5. beta-D-Glucosyl-2-coumarinate glucohydrolase, EC 3.2.1.21
   H2O + beta-D-Glucosyl-2-coumarinate → D-Glucose + 2-Coumarinate  (cytosol)
   Genes: QQR28907_1 or QQR30463_1

6. D-Glucoside glucohydrolase, EC 3.2.1.21
   H2O + D-Glucoside → D-Glucose + ROH  (cytosol)
   Genes: QQR28907_1 or QQR30463_1

7. Cyanoglycoside glucohydrolase, EC 3.2.1.21
   H2O + Cyanoglycoside → D-Glucose + Cyanohydrin  (cytosol)
   Genes: QQR28907_1 or QQR30463_1

8. cellobiose glucohydrolase, EC 3.2.1.21
   H2O + beta-Cellobiose → 2 beta-D-Glucose  (cytosol)
   Genes: QQR28907_1 or QQR30463_1

9. cellobiose glucohydrolase, EC 3.2.1.21
   H2O + alpha-Cellobiose → 2 ALPHA-D-GLUCOSE  (cytosol)
   Genes: QQR28907_1 or QQR30463_1

10. Cyanoglycoside glucohydrolase, EC 3.2.1.21
   H2O + Cyanoglycoside → beta-D-Glucose + Cyanohydrin  (cytosol)
   Genes: QQR28907_1 or QQR30463_1

11. Cyanoglycoside glucohydrolase, EC 3.2.1.21
   H2O + Cyanoglycoside → Cyanohydrin + ALPHA-D-GLUCOSE  (cytosol)
   Genes: QQR28907_1 or QQR30463_1

12. beta-D-Glucosyl-2-coumarinate glucohydrolase, EC 3.2.1.21
   H2O + beta-D-Glucosyl-2-coumarinate → beta-D-Glucose + 2-Coumarinate  (cytosol)
   Genes: QQR28907_1 or QQR30463_1

13. beta-D-Glucosyl-2-coumarinate glucohydrolase, EC 3.2.1.21
   H2O + beta-D-Glucosyl-2-coumarinate → 2-Coumarinate + ALPHA-D-GLUCOSE  (cytosol)
   Genes: QQR28907_1 or QQR30463_1

14. 1,4-beta-D-Glucan glucohydrolase, EC 3.2.1.21
   H2O + Cellulose → beta-D-Glucose  (cytosol)
   Genes: QQR28907_1 or QQR30463_1

15. Extracellular cellulose degradation, EC 3.2.1.21
   499 H2O + Cellulose-e0 → 500 D-Glucose  (extracellular space)
   Genes: QQR28907_1 or QQR30463_1